menaquinol-6 biosynthesis in an organism or community that the file does not name
Subsystem of C_beijerinckii_13821 (DriesClose/Validation-PaRMMoSaHN), a genome-scale metabolic model of an organism or community that the file does not name. It holds 3 reactions and 1 gene.

- S-Adenosyl-L-methionine + Demethylphylloquinone -> H+ + S-Adenosyl-homocysteine + Vitamin K1 in the cytosol. rxn04674 (EC 2.1.1.163), encoded by EGBHEG_02625.
- S-Adenosyl-L-methionine + 2-Demethylmenaquinol 8 -> H+ + S-Adenosyl-homocysteine + Menaquinol 8 in the cytosol. S-adenosylmethione:2-demthylmenaquinole methyltransferase (menaquinone 8) (EC 2.1.1.163), encoded by EGBHEG_02625.
- S-Adenosyl-L-methionine + 2-[(2E,6E,10E,14E,18E)-3,7,11,15,19,23-hexamethyltetracosa-2,6,10,14,18,22-hexaen-1-yl]naphthalene-1,4-diol -> H+ + S-Adenosyl-homocysteine + Menaquinol6 in the cytosol. RXN-9220 (EC 2.1.1.163), encoded by EGBHEG_02625.